Path2Models BMID000000141248: Tryptophan metabolism
Organism: Methanoregula boonei (strain 6A8)
7 reactions and 5 genes.
The model assigns no subsystems; reactions are grouped by the KEGG pathway of their KEGG reaction, so a group may be only a fragment of its pathway. Arrows are two-way because the pipeline did not curate directions.

- CoA + acetoacetyl-CoA(4-) ⇌ 2 acetyl-CoA(4-) in the intracellular. Acetyl-CoA:acetyl-CoA C-acetyltransferase (EC 2.3.1.16, 2.3.1.9), encoded by MBOO_RS00800.
- H2O + N-formylanthranilate ⇌ H(+) + anthranilate + formate in the intracellular. N-Formylanthranilate amidohydrolase (EC 3.5.1.9), encoded by MBOO_RS01295.
- H(+) + L-kynurenine zwitterion + formate ⇌ N-formyl-L-kynurenine zwitterion + H2O in the intracellular. N-Formyl-L-kynurenine amidohydrolase (EC 3.5.1.9), encoded by MBOO_RS01295.
- H2O + 5-hydroxy-N-formylkynurenine ⇌ H(+) + 5-hydroxy-L-kynurenine + formate in the intracellular. Aryl-formylamine amidohydrolase (EC 3.5.1.9), encoded by MBOO_RS01295.
- 2 H(+) + 2 hydrogen peroxide + 2 superoxide + Cinnavalininate ⇌ 2 3-hydroxyanthranilate + 4 dioxygen in the intracellular. R02670 (EC 1.11.1.21, 1.11.1.6), encoded by katG.
- H2O + indole-3-acetamide ⇌ NH4(+) + indole-3-acetate in the intracellular. Indole-3-acetamide amidohydrolase (EC 3.5.1.4), encoded by MetaCyc_GH2T_877_MONOMER.
- H(+) + indole-3-acetonitrile + 2 H2O ⇌ H(+) + NH4(+) + indole-3-acetate in the intracellular. 3-Indoleacetonitrile aminohydrolase (EC 3.5.5.1), encoded by MetaCyc_GH2T_697_MONOMER.